One subsystem of UTI89 (PaulineGHG/aucomana), a genome-scale metabolic model of an organism or community that the file does not name: 6 reactions and 8 genes.

1. homoserine kinase
   L-homoserine + ATP => H+ + O-phospho-L-homoserine + ADP  (cytosol)
   Genes: (UTI89_C4446) or (UTI89_C0003)

2. cystathionine gamma-synthase
   L-cysteine + O-phospho-L-homoserine => L-cystathionine + phosphate  (cytosol)
   Genes: UTI89_C4524

3. beta-cystathionase
   L-cystathionine => 2-aminoprop-2-enoate + L-homocysteine  (cytosol)
   Genes: (UTI89_C3428) or (UTI89_C1810) or (UTI89_C3214)

4. RXN-15124
   2-aminoprop-2-enoate => 2-iminopropanoate  (cytosol)

5. RXN-15127
   2-iminopropanoate + H2O => pyruvate + ammonium  (cytosol)

6. 5-methyltetrahydropteroyltriglutamate-- homocysteine methyltransferase
   5-methyltetrahydropteroyl tri-L-glutamate + L-homocysteine => tetrahydropteroyl tri-L-glutamate + L-methionine  (cytosol)
   Genes: (UTI89_C4577) or (UTI89_C4393)

Genes: UTI89_C4524, UTI89_C4577, UTI89_C4393, UTI89_C4446, UTI89_C0003, UTI89_C3428, UTI89_C1810, UTI89_C3214

Subsystem: L-methionine biosynthesis II (plants)